AGORA2 Salmonella enterica subsp enterica serovar Montevideo str SARB30: Peptide metabolism
Organism: Salmonella enterica subsp enterica serovar Montevideo str SARB30
18 reactions and 9 genes.

1. Hydrolysis of L-alanyl-L-aspartate, EC 3.4.11.23
   L-alanyl-L-aspartate + H2O <-> L-alanine + L-aspartate  (cytosol)
   Genes: (SEEM030_RS25845 or WP_001018214.1) or SEEM030_RS30760 or SEEM030_RS35335 or SEEM030_RS36455 or SEEM030_RS36870 or (WP_000133546.1 or SEEM030_RS43725) or (SEEM030_RS30585 or SEEM030_RS36870)
   MetaNetX MNXR63966

2. Hydrolysis of L-alanyl-L-glutamine, EC 3.4.11.23
   L-alanyl-L-glutamine + H2O <-> L-alanine + L-glutamine  (cytosol)
   Genes: (SEEM030_RS25845 or WP_001018214.1) or SEEM030_RS30760 or SEEM030_RS35335 or SEEM030_RS36455 or SEEM030_RS36870 or (WP_000133546.1 or SEEM030_RS43725) or (SEEM030_RS36870 or SEEM030_RS30585)
   MetaNetX MNXR63967

3. Hydrolysis of L-alanyl-L-glutamate, EC 3.4.11.23
   L-alanyl-L-glutamate + H2O <-> L-alanine + L-glutamate  (cytosol)
   Genes: (SEEM030_RS25845 or WP_001018214.1) or SEEM030_RS30760 or SEEM030_RS35335 or SEEM030_RS36455 or SEEM030_RS36870 or (WP_000133546.1 or SEEM030_RS43725) or (SEEM030_RS36870 or SEEM030_RS30585)
   MetaNetX MNXR46338

4. Hydrolysis of L-alanylglycine, EC 3.4.11.23
   L-alanylglycine + H2O <-> L-alanine + Glycine  (cytosol)
   Genes: (SEEM030_RS25845 or WP_001018214.1) or SEEM030_RS30760 or SEEM030_RS35335 or SEEM030_RS36455 or SEEM030_RS36870 or (WP_000133546.1 or SEEM030_RS43725) or (SEEM030_RS36870 or SEEM030_RS30585)
   MetaNetX MNXR63968

5. Hydrolysis of L-alanyl-L-histidine, EC 3.4.11.23
   L-alanyl-L-histidine + H2O <-> L-alanine + L-histidine  (cytosol)
   Genes: (SEEM030_RS25845 or WP_001018214.1) or SEEM030_RS30760 or SEEM030_RS35335 or SEEM030_RS36455 or SEEM030_RS36870 or (SEEM030_RS43725 or WP_000133546.1) or (SEEM030_RS30585 or SEEM030_RS36870)
   MetaNetX MNXR63969

6. Hydrolysis of L-alanyl-L-leucine, EC 3.4.11.23
   L-alanyl-L-leucine + H2O <-> L-alanine + L-leucine  (cytosol)
   Genes: (SEEM030_RS25845 or WP_001018214.1) or SEEM030_RS30760 or SEEM030_RS35335 or SEEM030_RS36455 or SEEM030_RS36870 or (WP_000133546.1 or SEEM030_RS43725) or (SEEM030_RS30585 or SEEM030_RS36870)
   MetaNetX MNXR14387

7. Hydrolysis of L-alanyl-L-threonine, EC 3.4.11.23
   L-alanyl-L-threonine + H2O <-> L-alanine + L-threonine  (cytosol)
   Genes: (WP_001018214.1 or SEEM030_RS25845) or SEEM030_RS30760 or SEEM030_RS35335 or SEEM030_RS36455 or SEEM030_RS36870 or (WP_000133546.1 or SEEM030_RS43725) or (SEEM030_RS30585 or SEEM030_RS36870)
   MetaNetX MNXR80879

8. Hydrolysis of L-methionyl-L-alanine, EC 3.4.11.23
   H2O + L-methionyl-L-alanine <-> L-alanine + L-methionine  (cytosol)
   Genes: (WP_001018214.1 or SEEM030_RS25845) or SEEM030_RS30760 or SEEM030_RS35335 or SEEM030_RS36455 or SEEM030_RS36870 or (WP_000133546.1 or SEEM030_RS43725) or (SEEM030_RS30585 or SEEM030_RS36870)
   MetaNetX MNXR80876

9. Hydrolysis of Glycyl-L-methionine, EC 3.4.11.23
   Glycyl-L-methionine + H2O <-> Glycine + L-methionine  (cytosol)
   Genes: (SEEM030_RS25845 or WP_001018214.1) or SEEM030_RS30760 or SEEM030_RS35335 or SEEM030_RS36455 or SEEM030_RS36870 or (WP_000133546.1 or SEEM030_RS43725) or (SEEM030_RS36870 or SEEM030_RS30585)
   MetaNetX MNXR63965

10. Hydrolysis of Glycyl-L-asparagine, EC 3.4.11.23
   Glycyl-L-asparagine + H2O <-> L-asparagine + Glycine  (cytosol)
   Genes: (WP_001018214.1 or SEEM030_RS25845) or SEEM030_RS30760 or SEEM030_RS35335 or SEEM030_RS36455 or SEEM030_RS36870 or (WP_000133546.1 or SEEM030_RS43725) or (SEEM030_RS36870 or SEEM030_RS30585)
   MetaNetX MNXR63971

11. Hydrolysis of Glycyl-L-aspartate, EC 3.4.11.23
   Glycyl-L-aspartate + H2O <-> L-aspartate + Glycine  (cytosol)
   Genes: (WP_001018214.1 or SEEM030_RS25845) or SEEM030_RS30760 or SEEM030_RS35335 or SEEM030_RS36455 or SEEM030_RS36870 or (SEEM030_RS43725 or WP_000133546.1) or (SEEM030_RS36870 or SEEM030_RS30585)
   MetaNetX MNXR63975

12. Hydrolysis of Glycyl-L-glutamine, EC 3.4.11.23
   Glycyl-L-glutamine + H2O <-> L-glutamine + Glycine  (cytosol)
   Genes: (SEEM030_RS25845 or WP_001018214.1) or SEEM030_RS30760 or SEEM030_RS35335 or SEEM030_RS36455 or SEEM030_RS36870 or (WP_000133546.1 or SEEM030_RS43725) or (SEEM030_RS30585 or SEEM030_RS36870)
   MetaNetX MNXR63972

13. Hydrolysis of Glycyl-L-glutamate, EC 3.4.11.23
   Glycyl-L-glutamate + H2O <-> L-glutamate + Glycine  (cytosol)
   Genes: (WP_001018214.1 or SEEM030_RS25845) or SEEM030_RS30760 or SEEM030_RS35335 or SEEM030_RS36455 or SEEM030_RS36870 or (WP_000133546.1 or SEEM030_RS43725) or (SEEM030_RS30585 or SEEM030_RS36870)
   MetaNetX MNXR63973

14. Hydrolysis of Glycylleucine, EC 3.4.11.2
   Glycylleucine + H2O <-> Glycine + L-leucine  (cytosol)
   Genes: (SEEM030_RS25845 or WP_001018214.1) or SEEM030_RS30760 or SEEM030_RS35335 or SEEM030_RS36455 or SEEM030_RS36870 or (SEEM030_RS43725 or WP_000133546.1) or (SEEM030_RS36870 or SEEM030_RS30585)
   MetaNetX MNXR100349

15. Hydrolysis of Glycylphenylalanine, EC 3.4.11.2
   Glycylphenylalanine + H2O <-> Glycine + L-phenylalanine  (cytosol)
   Genes: (WP_001018214.1 or SEEM030_RS25845) or SEEM030_RS30760 or SEEM030_RS35335 or SEEM030_RS36455 or SEEM030_RS36870 or (SEEM030_RS43725 or WP_000133546.1) or (SEEM030_RS30585 or SEEM030_RS36870)
   MetaNetX MNXR100357

16. Hydrolysis of Prolylglycine, EC 3.4.13.18
   Glycylproline + H2O <-> Glycine + L-proline  (cytosol)
   Genes: (WP_001018214.1 or SEEM030_RS25845) or SEEM030_RS30760 or SEEM030_RS35335 or SEEM030_RS36455 or SEEM030_RS36870 or (WP_000133546.1 or SEEM030_RS43725) or (SEEM030_RS30585 or SEEM030_RS36870)
   MetaNetX MNXR100360

17. Hydrolysis of Glycyl-L-tyrosine, EC 3.4.11.23
   Glycyl-L-tyrosine + H2O <-> Glycine + L-tyrosine  (cytosol)
   Genes: (WP_001018214.1 or SEEM030_RS25845) or SEEM030_RS30760 or SEEM030_RS35335 or SEEM030_RS36455 or SEEM030_RS36870 or (WP_000133546.1 or SEEM030_RS43725) or (SEEM030_RS36870 or SEEM030_RS30585)
   MetaNetX MNXR29607

18. Gly-Cys aminopeptidase
   Gly-Cys + H2O -> L-cysteine + Glycine  (cytosol)
   Genes: (SEEM030_RS25845 or WP_001018214.1) or SEEM030_RS30760 or SEEM030_RS35335 or SEEM030_RS36455 or SEEM030_RS36870 or (WP_000133546.1 or SEEM030_RS43725) or (SEEM030_RS30585 or SEEM030_RS36870)
   MetaNetX MNXR29604

Genes: SEEM030_RS25845, WP_001018214.1, SEEM030_RS30760, SEEM030_RS35335, SEEM030_RS36455, SEEM030_RS36870, WP_000133546.1, SEEM030_RS43725, SEEM030_RS30585